Nucleotide interconversion in Salmonella enterica subsp enterica serovar Agona str 06 O 05
Subsystem of AGORA2 Salmonella enterica subsp enterica serovar Agona str 06 O 05, a genome-scale metabolic model of Salmonella enterica subsp enterica serovar Agona str 06 O 05, version 2.01. It holds 84 reactions and 68 genes.

1. 2,3-Cyclic UMP 3-nucleotidohydrolase (23PDE2), EC 3.1.4.16
   2,3-cyclic UMP(1-) + H2O => 3-UMP(2-) + H+  (cytosol)
   Genes: WP_000589380.1 or SA06_RS27425
   MetaNetX MNXR34

2. 2,3-Cyclic CMP 3-nucleotidohydrolase (23PDE4), EC 3.1.4.16
   2,3-Cyclic CMP + H2O => 3-cmp + H+  (cytosol)
   Genes: SA06_RS27425 or WP_000589380.1
   MetaNetX MNXR35

3. 2,3-Cyclic AMP 3-nucleotidohydrolase (23PDE7), EC 3.1.4.16
   2,3-Cyclic AMP + H2O => 3-AMP(2-) + H+  (cytosol)
   Genes: SA06_RS27425 or WP_000589380.1
   MetaNetX MNXR36

4. 2,3-Cyclic GMP 3-nucleotidohydrolase (23PDE9), EC 3.1.4.16
   2,3-Cyclic GMP + H2O => 3-GMP + H+  (cytosol)
   Genes: WP_000589380.1 or SA06_RS27425
   MetaNetX MNXR37

5. Adenylate Kinase (ADK1), EC 2.7.4.3
   AMP + ATP <=> 2 ADP  (cytosol)
   Genes: 1265642.3.1879_17.peg
   Rhea 12976; KEGG R00127; MetaNetX MNXR95450

6. adenylate kinase (Inorganic triphosphate) (ADK2), EC 2.7.4.3
   AMP + triphosphate(5-) <=> ADP + Diphosphate  (cytosol)
   Genes: SA06_RS15645 or WP_001220237.1
   MetaNetX MNXR480

7. Adentylate Kinase (GTP) (ADK3), EC 2.7.4.10, 2.7.4.4
   AMP + GTP <=> ADP + GDP  (cytosol)
   Genes: 1265642.3.1879_17.peg
   MetaNetX MNXR95452

8. Adenylate Cyclase (ADNCYC), EC 4.6.1.1
   ATP => 3,5-cyclic AMP(1-) + Diphosphate  (cytosol)
   Genes: (SA06_RS25220 or WP_000281716.1 or SA06_RS26560) or (SA06_RS26560 or WP_000281716.1 or SA06_RS25220)
   Rhea 15392; KEGG R00089; MetaNetX MNXR95444

9. 3, 5-Cyclic-Nucleotide Phosphodiesterase (PDE1), EC 3.1.4.17, 3.1.4.53
   3,5-cyclic AMP(1-) + H2O => AMP + H+  (cytosol)
   Genes: SA06_RS24430
   Rhea 25280; KEGG R00191; MetaNetX MNXR95886

10. ADPribose Diphosphatase (ADPRDP), EC 3.6.1.13
   ADPribose + H2O => AMP + 2 H+ + alpha-D-Ribose 5-phosphate  (cytosol)
   Genes: SA06_RS24440
   MetaNetX MNXR95480

11. AMP nucleosidase (AMPN), EC 3.2.2.4
   AMP + H2O => Adenine + alpha-D-Ribose 5-phosphate  (cytosol)
   Genes: WP_000428200.1 or SA06_RS20140
   MetaNetX MNXR68363

12. Purine-Nucleoside Phosphorylase (Adenosine) (PUNP1), EC 2.4.2.1
   Adenosine + phosphate <=> Adenine + alpha-D-Ribose 1-phosphate  (cytosol)
   Genes: SA06_RS23640 or SA06_RS17930 or (WP_000224864.1 or WP_001119748.1)
   Rhea 27645; KEGG R01561; MetaNetX MNXR103343

13. Purine-Nucleoside Phosphorylase (Xanthosine) (PUNP7), EC 2.4.2.-, 2.4.2.1
   phosphate + xanthosine <=> alpha-D-Ribose 1-phosphate + Xanthine  (cytosol)
   Genes: SA06_RS23640 or SA06_RS17930 or (WP_001119748.1 or WP_000224864.1)
   Rhea 27641; KEGG R02297; MetaNetX MNXR103349

14. Ap4A hydrolase (AP4AH), EC 3.6.1.41
   P(1),P(4)-bis(5-adenosyl) tetraphosphate(4-) + H2O => 2 ADP + 2 H+  (cytosol)
   Genes: SA06_RS08835
   MetaNetX MNXR734

15. 3, 5-Bisphosphate Nucleotidase (BPNT), EC 3.1.3.7, 3.1.3.97
   H2O + adenosine 3,5-bismonophosphate(4-) => AMP + phosphate  (cytosol)
   Genes: SA06_RS27420 or WP_001241923.1
   Rhea 10043; KEGG R00188; MetaNetX MNXR96321

16. 3,5-Cyclic-nucleotide 5-nucleotidohydrolase (CNNH)
   3,5-Cyclic nucleotide + H2O <=> Nucleoside 5-phosphate  (cytosol)
   Genes: SA06_RS24430

17. ATPcytidine 5-Phosphotransferase (CYTDK1), EC 2.7.1.213, 2.7.1.48
   ATP + Cytidine => ADP + CMP + H+  (cytosol)
   Genes: SA06_RS19535 or WP_000132082.1 or (SA06_RS08005 or WP_000806795.1)
   Rhea 24677; KEGG R00513; MetaNetX MNXR97041

18. cytidine kinase (GTP) (CYTDK2), EC 2.7.1.213, 2.7.1.48
   Cytidine + GTP => CMP + GDP + H+  (cytosol)
   Genes: SA06_RS19535 or WP_000132082.1 or (WP_000806795.1 or SA06_RS08005)
   Rhea 28165; KEGG R00517; MetaNetX MNXR97042

19. Cytidylate Kinase (CMP) (CYTK1), EC 2.7.4.14, 2.7.4.25
   ATP + CMP <=> ADP + CDP  (cytosol)
   Genes: SA06_RS21980 or WP_000125007.1
   Rhea 11603; KEGG R00512; MetaNetX MNXR97047

20. adenylate kinase (CTP) (ADK5)
   AMP + CTP <=> ADP + CDP  (cytosol)
   Genes: 1265642.3.1879_17.peg

21. Nucleoside-Diphosphate Kinase (ATP:CDP) (NDPK3), EC 2.7.4.6
   ATP + CDP <=> ADP + CTP  (cytosol)
   Genes: SA06_RS24860 or WP_000963846.1
   Rhea 25240; KEGG R00570; MetaNetX MNXR101936

22. dCTP deaminase (DCTPD2), EC 3.5.4.13
   CTP + H2O + H+ => Ammonium + UTP  (cytosol)
   Genes: SA06_RS19540 or WP_001234783.1
   MetaNetX MNXR82167

23. CTP Synthase (NH3) (CTPS1), EC 6.3.4.2
   ATP + Ammonium + UTP => ADP + CTP + 2 H+ + phosphate  (cytosol)
   Genes: SA06_RS07850 or (WP_000207646.1 or SA06_RS11610)
   Rhea 16600; KEGG R00571; MetaNetX MNXR96944

24. ribonucleoside-triphosphate reductase (CTP) (RNTR3), EC 1.17.4.2
   CTP + Reduced thioredoxin => dCTP + H2O + Oxidized thioredoxin  (cytosol)
   Genes: SA06_RS27185
   KEGG R02022; MetaNetX MNXR104076

25. adenylate kinase (dCTP) (ADK8)
   AMP + dCTP <=> ADP + dCDP  (cytosol)
   Genes: 1265642.3.1879_17.peg

26. Cytidylate Kinase (dCMP) (CYTK2), EC 2.7.4.13, 2.7.4.14, 2.7.4.25
   ATP + dCMP <=> ADP + dCDP  (cytosol)
   Genes: SA06_RS21980 or WP_000125007.1
   Rhea 25097; KEGG R01665; MetaNetX MNXR97053

27. Nucleoside-Diphosphate Kinase (ATP:dCDP) (NDPK7), EC 2.7.4.6
   ATP + dCDP <=> ADP + dCTP  (cytosol)
   Genes: SA06_RS24860 or WP_000963846.1
   Rhea 27681; KEGG R02326; MetaNetX MNXR101939

28. dCTP deaminase (DCTPD), EC 3.5.4.13
   dCTP + H2O + H+ => dUTP + Ammonium  (cytosol)
   Genes: WP_001234783.1 or SA06_RS19540
   Rhea 22683; KEGG R02325; MetaNetX MNXR97201

29. adenylate kinase (dUTP) (ADK11)
   AMP + dUTP <=> ADP + dUDP  (cytosol)
   Genes: 1265642.3.1879_17.peg

30. Nucleoside-Diphosphate Kinase (ATP:dUDP) (NDPK6), EC 2.7.4.6
   ATP + dUDP <=> ADP + dUTP  (cytosol)
   Genes: SA06_RS24860 or WP_000963846.1
   Rhea 28585; KEGG R02331; MetaNetX MNXR101938

31. ATP:dUMP Phosphotransferase (URIDK3), EC 3.2.1.18
   ATP + dUMP <=> ADP + dUDP  (cytosol)
   Genes: SA06_RS22495 or WP_000046966.1
   MetaNetX MNXR70065

32. UTPcytidine 5-phosphotransferase (CYTDK4), EC 2.7.1.48
   Cytidine + UTP => CMP + H+ + UDP  (cytosol)
   Genes: SA06_RS19535 or WP_000132082.1 or (SA06_RS08005 or WP_000806795.1)
   MetaNetX MNXR73672

33. Nucleoside-Diphosphate Kinase (ATP:UDP) (NDPK2), EC 2.7.4.6
   ATP + UDP <=> ADP + UTP  (cytosol)
   Genes: 1265642.3.3938_16.peg
   Rhea 25101; KEGG R00156; MetaNetX MNXR101935

34. ribonucleoside-triphosphate reductase (UTP) (RNTR4), EC 1.17.4.2
   Reduced thioredoxin + UTP => dUTP + H2O + Oxidized thioredoxin  (cytosol)
   Genes: SA06_RS27185
   KEGG R02023; MetaNetX MNXR104079

35. Uridine triphosphate:AMP phosphotransferase (UTPATPT), EC 2.7.4.10
   AMP + UTP <=> ADP + UDP  (cytosol)
   Genes: 1265642.3.1879_17.peg
   MetaNetX MNXR73615

36. Ribonucleoside-Diphosphate Reductase (CDP) (RNDR3), EC 1.17.4.1
   CDP + Reduced thioredoxin => dCDP + H2O + Oxidized thioredoxin  (cytosol)
   Genes: SA06_RS12270 or (SA06_RS10025 and SA06_RS10015 and SA06_RS10020) or SA06_RS12275
   KEGG R02024; MetaNetX MNXR104064

37. Deoxyguanylate Kinase (dGMP:ATP) (DGK1), EC 2.7.4.12, 2.7.4.13, 2.7.4.8
   ATP + dGMP <=> ADP + dGDP  (cytosol)
   Genes: (WP_000046966.1 or SA06_RS22495) or (SA06_RS22495 or WP_000046966.1)
   Rhea 12700; KEGG R02090; MetaNetX MNXR97320

38. adenylate kinase (dGTP) (ADK9)
   AMP + dGTP <=> ADP + dGDP  (cytosol)
   Genes: 1265642.3.1879_17.peg

39. Nucleoside-Diphosphate Kinase (ATP:dGDP) (NDPK5), EC 2.7.4.6
   ATP + dGDP <=> ADP + dGTP  (cytosol)
   Genes: SA06_RS24860 or WP_000963846.1
   Rhea 27693; KEGG R01857; MetaNetX MNXR96118

40. Deoxyuridine Kinase (ATP:Deoxyuridine) (DURIK1), EC 2.7.1.145, 2.7.1.21
   ATP + Deoxyuridine => ADP + dUMP + H+  (cytosol)
   Genes: (SA06_RS16445 or WP_000068097.1) or WP_001173663.1
   Rhea 28209; KEGG R02099; MetaNetX MNXR97817

41. Thymidylate Synthase (TMDS), EC 2.1.1.45
   dUMP + 5,10-Methylenetetrahydrofolate => 7,8-Dihydrofolate + dTMP  (cytosol)
   Genes: 1265642.3.200_20.peg
   KEGG R02101; MetaNetX MNXR104889

42. DTMP Kinase (DTMPK), EC 2.7.4.12, 2.7.4.13, 2.7.4.9
   ATP + dTMP => ADP + dTDP  (cytosol)
   Genes: WP_000535396.1 or SA06_RS19025
   Rhea 13520; KEGG R02094; MetaNetX MNXR97804

43. adenylate kinase (dTTP) (ADK10)
   AMP + dTTP <=> ADP + dTDP  (cytosol)
   Genes: 1265642.3.1879_17.peg

44. Nucleoside-Diphosphate Kinase (ATP:dTDP) (NDPK4), EC 2.7.4.6
   ATP + dTDP <=> ADP + dTTP  (cytosol)
   Genes: SA06_RS24860 or WP_000963846.1
   Rhea 27685; KEGG R02093; MetaNetX MNXR101937

45. Deoxyuridine Phosphorylase (DURIPP), EC 2.4.2.1, 2.4.2.2, 2.4.2.3, 2.4.2.4
   Deoxyuridine + phosphate <=> 2-Deoxy-D-ribose 1-phosphate + uracil  (cytosol)
   Genes: SA06_RS23640 or (WP_000224864.1 or WP_001119748.1)
   Rhea 22827; KEGG R02484; MetaNetX MNXR97818

46. guanosine-5-triphosphate,3-diphosphate diphosphatase (GTPDPDP), EC 3.6.1.40
   Guanosine 3-diphosphate 5-triphosphate + H2O => H+ + phosphate + Guanosine 3,5-bis(diphosphate)  (cytosol)
   Genes: WP_001089447.1 or SA06_RS25115
   MetaNetX MNXR69191

47. guanosine-3,5-bis(diphosphate) 3-diphosphatase (PPGPPDP), EC 3.1.7.2
   H2O + Guanosine 3,5-bis(diphosphate) => GDP + Diphosphate  (cytosol)
   Genes: SA06_RS07905 or SA06_RS22505
   MetaNetX MNXR69771

48. Inosine hydrolase (INSH), EC 3.2.2.8
   H2O + Inosine => Hypoxanthine + D-ribose  (cytosol)
   Genes: SA06_RS24030
   MetaNetX MNXR69281

49. Nucleoside-Diphosphate Kinase (ATP:GDP) (NDPK1), EC 2.7.4.6
   ATP + GDP <=> ADP + GTP  (cytosol)
   Genes: SA06_RS24860 or WP_000963846.1
   Rhea 27689; KEGG R00330; MetaNetX MNXR96119

50. Nucleoside-Diphosphate Kinase (ATP:DIDP) (NDPK10), EC 2.7.4.6
   ATP + dIDP <=> ADP + dITP(4-)  (cytosol)
   Genes: WP_000963846.1
   Rhea 30942; KEGG R03530; MetaNetX MNXR101934

51. ATP:nucleoside-phosphate phosphotransferase (NPPH)
   ATP + Nucleoside phosphate <=> ADP + Nucleoside diphosphate  (cytosol)
   Genes: WP_000046966.1 or SA06_RS22495

52. 5-Nucleotidase (dAMP) (NTD6), EC 3.1.3.5, 3.1.3.89
   dAMP(2-) + H2O => 2-deoxyadenosine + phosphate  (cytosol)
   Genes: SA06_RS23945 or SA06_RS21820 or SA06_RS15615
   Rhea 29374; KEGG R02088; MetaNetX MNXR102036

53. Deoxyadenosine Deaminase (DADA), EC 3.5.4.4
   2-deoxyadenosine + H2O + H+ => Deoxyinosine + Ammonium  (cytosol)
   Genes: SA06_RS14195 or WP_000565565.1
   Rhea 28193; KEGG R02556; MetaNetX MNXR97076

54. 5-Nucleotidase (AMP) (NTD7), EC 3.1.3.5
   AMP + H2O => Adenosine + phosphate  (cytosol)
   Genes: SA06_RS15615 or SA06_RS21820 or SA06_RS23945
   Rhea 29378; KEGG R00183; MetaNetX MNXR102037

55. Adenosine Kinase (ADNK1), EC 2.7.1.20, 2.7.1.74
   Adenosine + ATP => ADP + AMP + H+  (cytosol)
   Genes: SA06_RS09100 or WP_001270913.1
   Rhea 20827; KEGG R00185; MetaNetX MNXR95456

56. 5-Nucleotidase (dGMP) (NTD8), EC 3.1.3.5, 3.1.3.89
   dGMP + H2O => Deoxyguanosine + phosphate  (cytosol)
   Genes: SA06_RS15615 or SA06_RS23945 or SA06_RS21820
   Rhea 29382; KEGG R01968; MetaNetX MNXR102038

57. 3, 5-Cyclic-Nucleotide Phosphodiesterase (PDE4), EC 3.1.4.17, 3.1.4.35
   3,5-cyclic GMP(1-) + H2O => GMP + H+  (cytosol)
   Genes: SA06_RS24430
   Rhea 16960; KEGG R01234; MetaNetX MNXR100078

58. Guanylate Kinase (GMP:ATP) (GK1), EC 2.7.4.8
   ATP + GMP <=> ADP + GDP  (cytosol)
   Genes: (SA06_RS22495 or WP_000046966.1) or (SA06_RS22495 or WP_000046966.1)
   Rhea 20783; KEGG R00332; MetaNetX MNXR100144

59. guanylate kinase (GMPdATP) (GK2), EC 2.7.4.8
   dATP + GMP <=> dADP + GDP  (cytosol)
   Genes: WP_000046966.1 or SA06_RS22495
   MetaNetX MNXR69139

60. adenylate kinase (dATP) (ADK7)
   AMP + dATP <=> ADP + dADP  (cytosol)
   Genes: 1265642.3.1879_17.peg

61. Nucleoside-Diphosphate Kinase (ATP:dADP) (NDPK8), EC 2.7.4.6
   ATP + dADP <=> ADP + dATP  (cytosol)
   Genes: SA06_RS24860 or WP_000963846.1
   Rhea 27677; KEGG R01137; MetaNetX MNXR101940

62. ATP:AMP Phosphotransferase Ec:2.7.4.11 (r0345)
   ATP + dAMP(2-) <=> ADP + dADP  (cytosol)
   Genes: WP_001220237.1 or SA06_RS15645
   MetaNetX MNXR68634

63. GMP Reductase (GMPR), EC 1.7.1.7
   GMP + 2 H+ + NADPH => IMP + NADP+ + Ammonium  (cytosol)
   Genes: 1265642.3.426.peg
   Rhea 17188; KEGG R01134; MetaNetX MNXR100382

64. Adenylosuccinate Synthase (ADSS), EC 6.3.4.4
   L-aspartate + GTP + IMP => N6-(1,2-Dicarboxyethyl)-AMP + GDP + 2 H+ + phosphate  (cytosol)
   Genes: 1265642.3.4564.peg
   Rhea 15756; KEGG R01135; MetaNetX MNXR95495

65. IMP Dehydrogenase (IMPD), EC 1.1.1.205
   H2O + IMP + NAD+ => H+ + NADH + Xanthosine 5-phosphate  (cytosol)
   Genes: 1265642.3.2470_19.peg
   Rhea 11711; KEGG R01130; MetaNetX MNXR100830

66. GMP Synthase (GMPS2), EC 6.3.5.2
   ATP + L-glutamine + H2O + Xanthosine 5-phosphate => AMP + L-glutamate + GMP + 2 H+ + Diphosphate  (cytosol)
   Genes: 1265642.3.2471_17.peg
   Rhea 11683; KEGG R01231; MetaNetX MNXR100384

67. 5-Nucleotidase (GMP) (NTD9), EC 3.1.3.5
   GMP + H2O => Guanosine + phosphate  (cytosol)
   Genes: SA06_RS15615 or SA06_RS23945 or SA06_RS21820
   Rhea 27717; KEGG R01227; MetaNetX MNXR100381

68. Guanosine ribohydrolase (GNNUC), EC 3.2.2.1
   Guanosine + H2O => Guanine + D-ribose  (cytosol)
   Genes: SA06_RS24030
   MetaNetX MNXR69180

69. guanosine kinase (GSNK), EC 2.7.1.73
   ATP + Guanosine => ADP + GMP + H+  (cytosol)
   Genes: SA06_RS15630
   MetaNetX MNXR2817

70. Guanosine Aminohydrolase (r1384), EC 3.5.4.15
   Guanosine + H2O + H+ <=> Ammonium + xanthosine  (cytosol)
   Genes: SA06_RS19755
   KEGG R02145; MetaNetX MNXR105466

71. Xanthosine hydrolase (XTSNH), EC 3.2.2.8
   H2O + xanthosine => D-ribose + Xanthine  (cytosol)
   Genes: SA06_RS24030
   MetaNetX MNXR70077

72. 5-Nucleotidase (XMP) (NTD10), EC 3.1.3.5
   H2O + Xanthosine 5-phosphate => phosphate + xanthosine  (cytosol)
   Genes: SA06_RS15615 or SA06_RS21820 or SA06_RS23945
   Rhea 28533; KEGG R02719; MetaNetX MNXR102029

73. Ribonucleoside-Diphosphate Reductase (ADP) (RNDR1), EC 1.17.4.1
   ADP + Reduced thioredoxin => dADP + H2O + Oxidized thioredoxin  (cytosol)
   Genes: SA06_RS12270 or (SA06_RS10020 and SA06_RS10025 and SA06_RS10015) or SA06_RS12275
   KEGG R02017; MetaNetX MNXR104060

74. Ribonucleoside-Diphosphate Reductase (GDP) (RNDR2), EC 1.17.4.1
   GDP + Reduced thioredoxin => dGDP + H2O + Oxidized thioredoxin  (cytosol)
   Genes: SA06_RS12270 or (SA06_RS10015 and SA06_RS10025 and SA06_RS10020) or SA06_RS12275
   KEGG R02019; MetaNetX MNXR104062

75. Ribonucleoside-Diphosphate Reductase (UDP) (RNDR4), EC 1.17.4.1
   Reduced thioredoxin + UDP => dUDP + H2O + Oxidized thioredoxin  (cytosol)
   Genes: SA06_RS12270 or (SA06_RS10015 and SA06_RS10025 and SA06_RS10020) or SA06_RS12275
   KEGG R02018; MetaNetX MNXR104066

76. ribonucleoside-triphosphate reductase (ATP) (RNTR1), EC 1.17.4.2
   ATP + Reduced thioredoxin => dATP + H2O + Oxidized thioredoxin  (cytosol)
   Genes: SA06_RS27185
   KEGG R02014; MetaNetX MNXR104070

77. ribonucleoside-triphosphate reductase (GTP) (RNTR2), EC 1.17.4.2
   GTP + Reduced thioredoxin => dGTP + H2O + Oxidized thioredoxin  (cytosol)
   Genes: SA06_RS27185
   KEGG R02020; MetaNetX MNXR104073

78. Sulfate Adenylyltransferase (SADT), EC 2.7.7.4
   ATP + H+ + sulfate => 5-adenylyl sulfate(2-) + Diphosphate  (cytosol)
   Genes: 1265642.3.113_9.peg or 1265642.3.114_10.peg
   KEGG R00529; MetaNetX MNXR104240

79. Adenylyl-Sulfate Kinase (ADSK), EC 2.7.1.25
   5-adenylyl sulfate(2-) + ATP => ADP + H+ + Phosphoadenosine phosphosulfate  (cytosol)
   Genes: 1265642.3.112.peg
   Rhea 24155; KEGG R00509; MetaNetX MNXR95159

80. 3, 5-Bisphosphate Nucleotidase (Paps) (BPNT2), EC 3.1.3.7
   H2O + Phosphoadenosine phosphosulfate => 5-adenylyl sulfate(2-) + phosphate  (cytosol)
   Genes: WP_001241923.1
   KEGG R00508; MetaNetX MNXR96322

81. Thymidine Kinase (ATP:Thymidine) (TMDK1), EC 2.7.1.145, 2.7.1.21
   ATP + Thymidine => ADP + dTMP + H+  (cytosol)
   Genes: (SA06_RS16445 or WP_000068097.1) or WP_001173663.1
   KEGG R01567; MetaNetX MNXR104885

82. UMP Kinase (UMPK), EC 2.7.4.14, 2.7.4.22, 2.7.4.4
   ATP + UMP <=> ADP + UDP  (cytosol)
   Genes: (WP_001220237.1 or SA06_RS15645) or (SA06_RS22495 or WP_000046966.1)
   KEGG R00158; MetaNetX MNXR105118

83. ITPcytidine 5-phosphotransferase (CYTDK3), EC 2.7.4.14
   Cytidine + ITP(3-) => CMP + H+ + IDP(3-)  (cytosol)
   Genes: (WP_000125007.1 or SA06_RS21980) or (WP_000806795.1 or SA06_RS08005)
   MetaNetX MNXR73711

84. Nucleoside-Diphosphate Kinase (ATP:IDP) (NDPK9), EC 2.7.4.6
   ATP + IDP(3-) <=> ADP + ITP(3-)  (cytosol)
   Genes: SA06_RS24860 or WP_000963846.1
   Rhea 30350; KEGG R00722; MetaNetX MNXR101941